AGORA2 Salmonella enterica subsp enterica serovar Heidelberg str SL486: Vitamin B6 metabolism
Organism: Salmonella enterica subsp enterica serovar Heidelberg str SL486
14 reactions and 17 genes.

1. Erythrose 4-phosphate dehydrogenase (E4PD), EC 1.2.1.72
   D-Erythrose 4-phosphate + H2O + NAD+ <=> 4-Phospho-D-erythronate + 2 H+ + NADH  (cytosol)
   Genes: SEHB_RS18745 or (WP_000218338.1 or SEHB_RS12320)
   MetaNetX MNXR1822

2. Erythronate 4-phosphate (4per) dehydrogenase (PERD), EC 1.1.1.290
   4-Phospho-D-erythronate + NAD+ <=> H+ + NADH + 2-Oxo-3-hydroxy-4-phosphobutanoate  (cytosol)
   Genes: WP_000699178.1 or SEHB_RS10705
   MetaNetX MNXR4160

3. O-Phospho-4-hydroxy-L-threonine:2-oxoglutarate aminotransferase (OHPBAT), EC 2.6.1.52
   L-glutamate + 2-Oxo-3-hydroxy-4-phosphobutanoate <=> 2-Oxoglutarate + O-Phospho-4-hydroxy-L-threonine  (cytosol)
   Genes: SEHB_RS03735
   MetaNetX MNXR32039

4. 4-Hydroxy-L-threonine synthase (4HTHRS), EC 4.2.3.1
   H2O + O-Phospho-4-hydroxy-L-threonine => 4-Hydroxy-L-threonine + phosphate  (cytosol)
   Genes: SEHB_RS19165 or WP_000781110.1
   MetaNetX MNXR239

5. NAD-dependent threonine 4-phosphate dehydrogenase (PHTHRDH), EC 1.1.1.262
   NAD+ + O-Phospho-4-hydroxy-L-threonine <=> 2-Amino-3-oxo-4-phosphonooxybutyrate + H+ + NADH  (cytosol)
   Genes: (SEHB_RS14665 or SEHB_RS15065) or (SEHB_RS15065 or SEHB_RS14665)
   MetaNetX MNXR85368

6. 4-hydroxythreonine-4-phosphate dehydrogenase (AMOPBHL), EC 1.1.1.262
   2-Amino-3-oxo-4-phosphonooxybutyrate + H+ => 3-Amino-2-oxopropyl phosphate + CO2  (cytosol)
   Genes: SEHB_RS15065 or SEHB_RS14665
   MetaNetX MNXR85587

7. pyridoxine 5-phosphate synthase (PDX5PSYN), EC 2.6.99.2
   3-Amino-2-oxopropyl phosphate + 1-deoxy-D-xylulose 5-phosphate => 2 H2O + H+ + Pyridoxine 5-phosphate + phosphate  (cytosol)
   Genes: SEHB_RS14465 or WP_000818972.1
   MetaNetX MNXR8716

8. Pyridoxine 5-Phosphate Oxidase (PDX5PO), EC 1.4.3.5
   O2 + Pyridoxine 5-phosphate => Hydrogen peroxide + Pyridoxal 5-phosphate  (cytosol)
   Genes: SEHB_RS04350
   MetaNetX MNXR4138

9. pyridoxine 5-phosphate oxidase (anaerboic (PDX5PO2), EC 1.4.3.5
   NAD+ + Pyridoxine 5-phosphate => H+ + NADH + Pyridoxal 5-phosphate  (cytosol)

10. 4-(phosphonooxy)threonine:NAD oxidoreductase (POTOR)
   NAD+ + O-Phospho-4-hydroxy-L-threonine <=> 3-Amino-2-oxopropyl phosphate + CO2 + NADH  (cytosol)
   Genes: SEHB_RS14665 or SEHB_RS15065

11. Pyridoxamine Kinase (PYDAMK), EC 2.7.1.35
   ATP + Pyridoxamine => ADP + H+ + Pyridoxamine 5-phosphate  (cytosol)
   Genes: (SEHB_RS04360 or SEHB_RS13770) or (WP_000241685.1 or SEHB_RS19170)
   Rhea 25107; KEGG R02493; MetaNetX MNXR103357

12. Pyridoxamine 5-Phosphate Oxidase (PYAM5POr), EC 1.4.3.5
   H2O + O2 + Pyridoxamine 5-phosphate => Hydrogen peroxide + Ammonium + Pyridoxal 5-phosphate  (cytosol)
   Genes: SEHB_RS04350
   MetaNetX MNXR84084

13. Pyridoxal Kinase (PYDXK), EC 2.7.1.35
   ATP + Pyridoxal => ADP + H+ + Pyridoxal 5-phosphate  (cytosol)
   Genes: (SEHB_RS04360 or SEHB_RS13770) or (WP_000241685.1 or SEHB_RS19170)
   Rhea 10227; KEGG R00174; MetaNetX MNXR103361

14. Pyridoxine Kinase (PYDXNK), EC 2.7.1.35
   ATP + Pyridoxine => ADP + H+ + Pyridoxine 5-phosphate  (cytosol)
   Genes: (SEHB_RS13770 or SEHB_RS04360) or (WP_000241685.1 or SEHB_RS19170)
   Rhea 25111; KEGG R01909; MetaNetX MNXR103362